A KEGG organism pathway
Organism: Panthera leo (lion) (Eukaryotes > Animals > Mammals > Carnivora) (part 2 of 2)
Projected from a reference pathway through KEGG orthologs, so not all of it need apply to this organism.

Reaction sequence 2:
25) Butanoyl-CoA <=> Crotonoyl-CoA. Butanoyl-CoA + FAD <=> FADH2 + Crotonoyl-CoA (R01175, EC 1.3.3.6, 1.3.8.1, 1.3.8.7). Catalysed by acyl-CoA oxidase: ACOX1, ACOX3; butyryl-CoA dehydrogenase: ACADS; acyl-CoA dehydrogenase: ACADM; short-chain 2-methylacyl-CoA dehydrogenase: ACADSB.
26) Crotonoyl-CoA <=> (S)-3-Hydroxybutanoyl-CoA. (S)-3-Hydroxybutanoyl-CoA <=> Crotonoyl-CoA + H2O (R03026, EC 4.2.1.17). Catalysed by enoyl-CoA hydratase: ECHS1; enoyl-CoA hydratase / 3-hydroxyacyl-CoA dehydrogenase / 3,2-trans-enoyl-CoA isomerase: EHHADH; enoyl-CoA hydratase / long-chain 3-hydroxyacyl-CoA dehydrogenase: HADHA.
27) (S)-3-Hydroxybutanoyl-CoA <=> Acetoacetyl-CoA. (S)-3-Hydroxybutanoyl-CoA + NAD+ <=> Acetoacetyl-CoA + NADH + H+ (R01975, EC 1.1.1.35). Catalysed by 3-hydroxyacyl-CoA dehydrogenase: HADH; enoyl-CoA hydratase / 3-hydroxyacyl-CoA dehydrogenase / 3,2-trans-enoyl-CoA isomerase: EHHADH.
28) Acetoacetyl-CoA <=> Acetyl-CoA. 2 Acetyl-CoA <=> CoA + Acetoacetyl-CoA (R00238, EC 2.3.1.16, 2.3.1.9). Catalysed by acetyl-CoA C-acetyltransferase: ACAT1, ACAT2; acetyl-CoA acyltransferase 2: ACAA2; acetyl-CoA acyltransferase: 122216203, HADHB; acetyl-CoA acyltransferase 1: ACAA1.

Reaction sequence 3:
1) Acyl-CoA + Acetyl-CoA => 3-Oxoacyl-CoA. Acyl-CoA + Acetyl-CoA <=> CoA + 3-Oxoacyl-CoA (R00391, EC 2.3.1.16). Catalysed by acetyl-CoA acyltransferase 2: ACAA2; acetyl-CoA acyltransferase: 122216203, HADHB.
2) 3-Oxoacyl-CoA => (3S)-3-Hydroxyacyl-CoA. (3S)-3-Hydroxyacyl-CoA + NAD+ <=> 3-Oxoacyl-CoA + NADH + H+ (R01778, EC 1.1.1.211, 1.1.1.35). Catalysed by 3-hydroxyacyl-CoA dehydrogenase: HADH; enoyl-CoA hydratase / long-chain 3-hydroxyacyl-CoA dehydrogenase: HADHA.
3) (3S)-3-Hydroxyacyl-CoA => trans-2,3-Dehydroacyl-CoA. (3S)-3-Hydroxyacyl-CoA <=> trans-2,3-Dehydroacyl-CoA + H2O (R02685, EC 4.2.1.17). Catalysed by enoyl-CoA hydratase: ECHS1; enoyl-CoA hydratase / long-chain 3-hydroxyacyl-CoA dehydrogenase: HADHA.
4) trans-2,3-Dehydroacyl-CoA => Acyl-CoA. Acyl-CoA + NADP+ <=> trans-2,3-Dehydroacyl-CoA + NADPH + H+ (R07162, EC 1.3.1.38). Catalysed by mitochondrial enoyl-[acyl-carrier protein] reductase / trans-2-enoyl-CoA reductase: MECR.
5) From the substrate of step 1: Butanoyl-CoA + Acetyl-CoA <=> 3-Oxohexanoyl-CoA. Reaction R01177 (ACAT1, ACAT2, ACAA2, 122216203, HADHB, ACAA1), as in step 24 of reaction sequence 2.
6) 3-Oxohexanoyl-CoA <=> (S)-Hydroxyhexanoyl-CoA. Reaction R04748 (HADH, EHHADH, HADHA), as in step 23 of reaction sequence 2.
7) (S)-Hydroxyhexanoyl-CoA <=> trans-Hex-2-enoyl-CoA. Reaction R04749 (ECHS1, EHHADH, HADHA), as in step 22 of reaction sequence 2.
8) trans-Hex-2-enoyl-CoA => Hexanoyl-CoA. trans-Hex-2-enoyl-CoA + NADPH + H+ <=> Hexanoyl-CoA + NADP+ (R06985, EC 1.3.1.38). Catalysed by mitochondrial enoyl-[acyl-carrier protein] reductase / trans-2-enoyl-CoA reductase: MECR.
9) Hexanoyl-CoA + Acetyl-CoA <=> 3-Oxooctanoyl-CoA. Reaction R04747 (ACAA2, 122216203, HADHB, ACAA1), as in step 20 of reaction sequence 2.
10) 3-Oxooctanoyl-CoA <=> (S)-3-Hydroxyoctanoyl-CoA. Reaction R04745 (HADH, EHHADH, HADHA), as in step 19 of reaction sequence 2.
11) (S)-3-Hydroxyoctanoyl-CoA <=> trans-Oct-2-enoyl-CoA. Reaction R04746 (ECHS1, EHHADH, HADHA), as in step 18 of reaction sequence 2.
12) trans-Oct-2-enoyl-CoA => Octanoyl-CoA. Octanoyl-CoA + NADP+ <=> trans-Oct-2-enoyl-CoA + NADPH + H+ (R03776, EC 1.3.1.38). Catalysed by mitochondrial enoyl-[acyl-carrier protein] reductase / trans-2-enoyl-CoA reductase: MECR.
13) Octanoyl-CoA + Acetyl-CoA <=> 3-Oxodecanoyl-CoA. Reaction R03778 (ACAA2, 122216203, HADHB, ACAA1), as in step 16 of reaction sequence 2.
14) 3-Oxodecanoyl-CoA <=> (S)-Hydroxydecanoyl-CoA. Reaction R04743 (HADH, EHHADH, HADHA), as in step 15 of reaction sequence 2.
15) (S)-Hydroxydecanoyl-CoA <=> trans-Dec-2-enoyl-CoA. Reaction R04744 (ECHS1, EHHADH, HADHA), as in step 14 of reaction sequence 2.
16) trans-Dec-2-enoyl-CoA => Decanoyl-CoA. Decanoyl-CoA + NADP+ <=> trans-Dec-2-enoyl-CoA + NADPH + H+ (R04753, EC 1.3.1.38). Catalysed by mitochondrial enoyl-[acyl-carrier protein] reductase / trans-2-enoyl-CoA reductase: MECR.
17) Decanoyl-CoA + Acetyl-CoA <=> 3-Oxododecanoyl-CoA. Reaction R04742 (ACAA2, 122216203, HADHB, ACAA1), as in step 12 of reaction sequence 2.
18) 3-Oxododecanoyl-CoA <=> (S)-3-Hydroxydodecanoyl-CoA. Reaction R04741 (HADH, EHHADH, HADHA), as in step 11 of reaction sequence 2.
19) (S)-3-Hydroxydodecanoyl-CoA <=> 2-trans-Dodecenoyl-CoA. Reaction R04170 (ECHS1, EHHADH, HADHA), as in step 10 of reaction sequence 2.
20) 2-trans-Dodecenoyl-CoA => Lauroyl-CoA. Lauroyl-CoA + NADP+ <=> 2-trans-Dodecenoyl-CoA + NADPH + H+ (R03856, EC 1.3.1.38). Catalysed by mitochondrial enoyl-[acyl-carrier protein] reductase / trans-2-enoyl-CoA reductase: MECR.
21) Lauroyl-CoA + Acetyl-CoA <=> 3-Oxotetradecanoyl-CoA. Reaction R03858 (ACAA2, 122216203, HADHB, ACAA1), as in step 8 of reaction sequence 2.
22) 3-Oxotetradecanoyl-CoA <=> (S)-3-Hydroxytetradecanoyl-CoA. Reaction R04739 (HADH, EHHADH, HADHA), as in step 7 of reaction sequence 2.
23) (S)-3-Hydroxytetradecanoyl-CoA <=> trans-Tetradec-2-enoyl-CoA. Reaction R04740 (ECHS1, EHHADH, HADHA), as in step 6 of reaction sequence 2.
24) trans-Tetradec-2-enoyl-CoA => Tetradecanoyl-CoA. Tetradecanoyl-CoA + NADP+ <=> trans-Tetradec-2-enoyl-CoA + NADPH + H+ (R03989, EC 1.3.1.38). Catalysed by mitochondrial enoyl-[acyl-carrier protein] reductase / trans-2-enoyl-CoA reductase: MECR.
25) Tetradecanoyl-CoA + Acetyl-CoA <=> 3-Oxopalmitoyl-CoA. Reaction R03991 (ACAA2, 122216203, HADHB, ACAA1), as in step 4 of reaction sequence 2.
26) 3-Oxopalmitoyl-CoA <=> (S)-3-Hydroxyhexadecanoyl-CoA. Reaction R04737 (HADH, EHHADH, HADHA), as in step 3 of reaction sequence 2.
27) (S)-3-Hydroxyhexadecanoyl-CoA <=> trans-Hexadec-2-enoyl-CoA. Reaction R04738 (ECHS1, EHHADH, HADHA), as in step 2 of reaction sequence 2.
28) trans-Hexadec-2-enoyl-CoA => Palmitoyl-CoA. Palmitoyl-CoA + NADP+ <=> trans-Hexadec-2-enoyl-CoA + NADPH + H+ (R01278, EC 1.3.1.38). Catalysed by mitochondrial enoyl-[acyl-carrier protein] reductase / trans-2-enoyl-CoA reductase: MECR.

Reaction sequence 4:
1) (6Z,9Z,12Z,15Z,18Z,21Z)-Tetracosahexaenoyl-CoA => (2E,6Z,9Z,12Z,15Z,18Z,21Z)-Tetracosaheptaenoyl-CoA. (6Z,9Z,12Z,15Z,18Z,21Z)-Tetracosahexaenoyl-CoA + Oxygen <=> (2E,6Z,9Z,12Z,15Z,18Z,21Z)-Tetracosaheptaenoyl-CoA + Hydrogen peroxide (R07934, EC 1.3.3.6). Catalysed by acyl-CoA oxidase: ACOX1, ACOX3.
2) (2E,6Z,9Z,12Z,15Z,18Z,21Z)-Tetracosaheptaenoyl-CoA => (3R,6Z,9Z,12Z,15Z,18Z,21Z)-3-Hydroxytetracosahexaenoyl-CoA. (3R,6Z,9Z,12Z,15Z,18Z,21Z)-3-Hydroxytetracosahexaenoyl-CoA <=> (2E,6Z,9Z,12Z,15Z,18Z,21Z)-Tetracosaheptaenoyl-CoA + H2O (R07935, EC 4.2.1.119). Catalysed by (3R)-3-hydroxyacyl-CoA dehydrogenase / 3a,7a,12a-trihydroxy-5b-cholest-24-enoyl-CoA hydratase / enoyl-CoA hydratase 2: HSD17B4 (122216617).
3) (3R,6Z,9Z,12Z,15Z,18Z,21Z)-3-Hydroxytetracosahexaenoyl-CoA => (6Z,9Z,12Z,15Z,18Z,21Z)-3-Oxotetracosahexaenoyl-CoA. (3R,6Z,9Z,12Z,15Z,18Z,21Z)-3-Hydroxytetracosahexaenoyl-CoA + NAD+ <=> (6Z,9Z,12Z,15Z,18Z,21Z)-3-Oxotetracosahexaenoyl-CoA + NADH + H+ (R07936, EC 1.1.1.-). Catalysed by (3R)-3-hydroxyacyl-CoA dehydrogenase / 3a,7a,12a-trihydroxy-5b-cholest-24-enoyl-CoA hydratase / enoyl-CoA hydratase 2: HSD17B4.
4) (6Z,9Z,12Z,15Z,18Z,21Z)-3-Oxotetracosahexaenoyl-CoA => (4Z,7Z,10Z,13Z,16Z,19Z)-Docosahexaenoyl-CoA. (4Z,7Z,10Z,13Z,16Z,19Z)-Docosahexaenoyl-CoA + Acetyl-CoA <=> CoA + (6Z,9Z,12Z,15Z,18Z,21Z)-3-Oxotetracosahexaenoyl-CoA (R07937, EC 2.3.1.16, 2.3.1.176). Catalysed by acetyl-CoA acyltransferase 1: ACAA1; sterol carrier protein 2: SCP2 (122227107).
5) New starting compound: (6Z,9Z,12Z,15Z,18Z)-Tetracosapentaenoyl-CoA => (2E,6Z,9Z,12Z,15Z,18Z)-Tetracosahexaenoyl-CoA. (6Z,9Z,12Z,15Z,18Z)-Tetracosapentaenoyl-CoA + Oxygen <=> (2E,6Z,9Z,12Z,15Z,18Z)-Tetracosahexaenoyl-CoA + Hydrogen peroxide (R07950, EC 1.3.3.6). Catalysed by acyl-CoA oxidase: ACOX1, ACOX3.
6) (2E,6Z,9Z,12Z,15Z,18Z)-Tetracosahexaenoyl-CoA => (3R,6Z,9Z,12Z,15Z,18Z)-3-Hydroxytetracosapentaenoyl-CoA. (3R,6Z,9Z,12Z,15Z,18Z)-3-Hydroxytetracosapentaenoyl-CoA <=> (2E,6Z,9Z,12Z,15Z,18Z)-Tetracosahexaenoyl-CoA + H2O (R07951, EC 4.2.1.119). Catalysed by (3R)-3-hydroxyacyl-CoA dehydrogenase / 3a,7a,12a-trihydroxy-5b-cholest-24-enoyl-CoA hydratase / enoyl-CoA hydratase 2: HSD17B4.
7) (3R,6Z,9Z,12Z,15Z,18Z)-3-Hydroxytetracosapentaenoyl-CoA => (6Z,9Z,12Z,15Z,18Z)-3-Oxotetracosapentaenoyl-CoA. (3R,6Z,9Z,12Z,15Z,18Z)-3-Hydroxytetracosapentaenoyl-CoA + NAD+ <=> (6Z,9Z,12Z,15Z,18Z)-3-Oxotetracosapentaenoyl-CoA + NADH + H+ (R07952, EC 1.1.1.-). Catalysed by (3R)-3-hydroxyacyl-CoA dehydrogenase / 3a,7a,12a-trihydroxy-5b-cholest-24-enoyl-CoA hydratase / enoyl-CoA hydratase 2: HSD17B4.
8) (6Z,9Z,12Z,15Z,18Z)-3-Oxotetracosapentaenoyl-CoA => (4Z,7Z,10Z,13Z,16Z)-Docosapentaenoyl-CoA. (4Z,7Z,10Z,13Z,16Z)-Docosapentaenoyl-CoA + Acetyl-CoA <=> CoA + (6Z,9Z,12Z,15Z,18Z)-3-Oxotetracosapentaenoyl-CoA (R07953, EC 2.3.1.16, 2.3.1.176). Catalysed by acetyl-CoA acyltransferase 1: ACAA1; sterol carrier protein 2: SCP2.

Reaction sequence 5:
1) Acetyl-CoA => Malonyl-CoA. ATP + Acetyl-CoA + HCO3- <=> ADP + Orthophosphate + Malonyl-CoA (R00742, EC 6.4.1.2). Catalysed by acetyl-CoA carboxylase / biotin carboxylase 1: ACACA (122207253).
2) Malonyl-CoA => Malonyl-[acyl-carrier protein]. Malonyl-CoA + Acyl-carrier protein <=> CoA + Malonyl-[acyl-carrier protein] (R01626, EC 2.3.1.39, 2.3.1.85). Catalysed by [acyl-carrier-protein] S-malonyltransferase: MCAT (122225227); fatty acid synthase, animal type: FASN.
3) From the substrate of step 1: Acetyl-CoA => Acetyl-[acyl-carrier protein]. Acetyl-CoA + Acyl-carrier protein <=> CoA + Acetyl-[acyl-carrier protein] (R01624, EC 2.3.1.85). Catalysed by fatty acid synthase, animal type: FASN.
4) Acetyl-[acyl-carrier protein] + Malonyl-[acyl-carrier protein] => Acetoacetyl-[acp]. Reaction R04355 (FASN, OXSM), as in step 1 of reaction sequence 1.

Further reactions:
* Hexadecanoic acid => Palmitoyl-CoA. ATP + Hexadecanoic acid + CoA <=> AMP + Palmitoyl-CoA + Diphosphate (R01280, EC 6.2.1.3). Catalysed by long-chain-fatty-acid---CoA ligase: ACSL5 (122202262), ACSL1 (122217383), ACSL6 (122217512), ACSL3 (122226699); long-chain-fatty-acid---CoA ligase: 122213829.
* Hexadecanoyl-[acp] => Hexadecanoic acid. Hexadecanoyl-[acp] + H2O <=> Acyl-carrier protein + Hexadecanoic acid (R01706, EC 2.3.1.85). Catalysed by fatty acid synthase, animal type: FASN.
* Hexadecanoyl-[acp] => 3-Oxostearoyl-[acp]. Hexadecanoyl-[acp] + Malonyl-[acyl-carrier protein] <=> 3-Oxostearoyl-[acp] + Acyl-carrier protein + CO2 (R07762, EC 2.3.1.179, 2.3.1.199). Catalysed by 3-oxoacyl-[acyl-carrier-protein] synthase II: OXSM; elongation of very long chain fatty acids protein 6: ELOVL6 (122217950).
* Palmitoyl-CoA => Hexadecanoic acid. Palmitoyl-CoA + H2O <=> CoA + Hexadecanoic acid (R01274, EC 3.1.2.22). Catalysed by palmitoyl-protein thioesterase: PPT2 (122219736), PPT1 (122226345).
* Palmitoyl-CoA => 3-Oxostearoyl-CoA. Malonyl-CoA + Palmitoyl-CoA <=> 3-Oxostearoyl-CoA + CoA + CO2 (R07758, EC 2.3.1.199). Catalysed by elongation of very long chain fatty acids protein 6: ELOVL6.
* 3-Oxostearoyl-CoA => 3-Hydroxyoctadecanoyl-CoA. 3-Oxostearoyl-CoA + NADPH + H+ <=> 3-Hydroxyoctadecanoyl-CoA + NADP+ (R07759, EC 1.1.1.330). Catalysed by 17beta-estradiol 17-dehydrogenase / very-long-chain 3-oxoacyl-CoA reductase: HSD17B12 (122199266).
* 3-Hydroxyoctadecanoyl-CoA => (2E)-Octadecenoyl-CoA. 3-Hydroxyoctadecanoyl-CoA <=> (2E)-Octadecenoyl-CoA + H2O (R07760, EC 4.2.1.134). Catalysed by very-long-chain (3R)-3-hydroxyacyl-CoA dehydratase: HACD2 (122198481), HACD4 (122205651), HACD3 (122221902), HACD1 (122223912).
* (2E)-Octadecenoyl-CoA => Stearoyl-CoA. (2E)-Octadecenoyl-CoA + NADPH + H+ <=> Stearoyl-CoA + NADP+ (R07761, EC 1.3.1.93). Catalysed by very-long-chain enoyl-CoA reductase: TECR (122214062), 122217049.
* Links Stearoyl-CoA and Oleoyl-CoA. Stearoyl-CoA + 2 Ferrocytochrome b5 + Oxygen + 2 H+ <=> Oleoyl-CoA + 2 Ferricytochrome b5 + 2 H2O (R02222, EC 1.14.19.1). Catalysed by stearoyl-CoA desaturase (Delta-9 desaturase): SCD (122202196), SCD5 (122218094).
* Linoleoyl-CoA => gamma-Linolenoyl-CoA. Linoleoyl-CoA + 2 Ferrocytochrome b5 + Oxygen + 2 H+ <=> gamma-Linolenoyl-CoA + 2 Ferricytochrome b5 + 2 H2O (R03814, EC 1.14.19.3). Catalysed by acyl-CoA 6-desaturase (Delta-6 desaturase): FADS2 (122201418).
* (9Z,12Z,15Z)-Octadecatrienoyl-CoA => (6Z,9Z,12Z,15Z)-Octadecatetraenoyl-CoA. (9Z,12Z,15Z)-Octadecatrienoyl-CoA + 2 Ferrocytochrome b5 + Oxygen + 2 H+ <=> (6Z,9Z,12Z,15Z)-Octadecatetraenoyl-CoA + 2 Ferricytochrome b5 + 2 H2O (R07933, EC 1.14.19.3). Catalysed by acyl-CoA 6-desaturase (Delta-6 desaturase): FADS2.
* Oleoyl-CoA => (6Z,9Z)-Octadecadienoyl-CoA. Oleoyl-CoA + 2 Ferrocytochrome b5 + Oxygen + 2 H+ <=> (6Z,9Z)-Octadecadienoyl-CoA + 2 Ferricytochrome b5 + 2 H2O (R12167, EC 1.14.19.3). Catalysed by acyl-CoA 6-desaturase (Delta-6 desaturase): FADS2.
* L-Palmitoylcarnitine => Palmitoyl-CoA. Palmitoyl-CoA + L-Carnitine <=> CoA + L-Palmitoylcarnitine (R01923, EC 2.3.1.21). Catalysed by carnitine O-palmitoyltransferase 1, liver isoform: CPT1A (122199275); carnitine O-palmitoyltransferase 2: CPT2 (122227454); carnitine O-palmitoyltransferase 1, muscle isoform: CPT1B (122225303); carnitine O-palmitoyltransferase 1, brain isoform: CPT1C (122208510).
* (9Z,12Z,15Z,18Z,21Z)-Tetracosapentaenoyl-CoA => (6Z,9Z,12Z,15Z,18Z,21Z)-Tetracosahexaenoyl-CoA. (9Z,12Z,15Z,18Z,21Z)-Tetracosapentaenoyl-CoA + 2 Ferrocytochrome b5 + Oxygen + 2 H+ <=> (6Z,9Z,12Z,15Z,18Z,21Z)-Tetracosahexaenoyl-CoA + 2 Ferricytochrome b5 + 2 H2O (R11110, EC 1.14.19.3). Catalysed by acyl-CoA 6-desaturase (Delta-6 desaturase): FADS2.
* (9Z,12Z,15Z,18Z)-Tetracosatetraenoyl-CoA => (6Z,9Z,12Z,15Z,18Z)-Tetracosapentaenoyl-CoA. (9Z,12Z,15Z,18Z)-Tetracosatetraenoyl-CoA + 2 Ferrocytochrome b5 + Oxygen + 2 H+ <=> (6Z,9Z,12Z,15Z,18Z)-Tetracosapentaenoyl-CoA + 2 Ferricytochrome b5 + 2 H2O (R11111, EC 1.14.19.3). Catalysed by acyl-CoA 6-desaturase (Delta-6 desaturase): FADS2.
* Icosenoyl-CoA => (8Z,11Z)-Icosadienoyl-CoA. Icosenoyl-CoA + 2 Ferrocytochrome b5 + Oxygen + 2 H+ <=> (8Z,11Z)-Icosadienoyl-CoA + 2 Ferricytochrome b5 + 2 H2O (R12168, EC 1.14.19.3). Catalysed by acyl-CoA 6-desaturase (Delta-6 desaturase): FADS2.
* (8Z,11Z)-Icosadienoyl-CoA => (5Z,8Z,11Z)-Icosatrienoyl-CoA. (8Z,11Z)-Icosadienoyl-CoA + 2 Ferrocytochrome b5 + Oxygen + 2 H+ <=> (5Z,8Z,11Z)-Icosatrienoyl-CoA + 2 Ferricytochrome b5 + 2 H2O (R12169, EC 1.14.19.44). Catalysed by acyl-CoA (8-3)-desaturase (Delta-5 desaturase): FADS1 (122201419).
* (11Z,14Z,17Z)-Icosatrienoyl-CoA => (8Z,11Z,14Z,17Z)-Icosatetraenoyl-CoA. (11Z,14Z,17Z)-Icosatrienoyl-CoA + 2 Ferrocytochrome b5 + Oxygen + 2 H+ <=> (8Z,11Z,14Z,17Z)-Icosatetraenoyl-CoA + 2 Ferricytochrome b5 + 2 H2O (R12170, EC 1.14.19.3). Catalysed by acyl-CoA 6-desaturase (Delta-6 desaturase): FADS2.
* (8Z,11Z,14Z,17Z)-Icosatetraenoyl-CoA => (5Z,8Z,11Z,14Z,17Z)-Icosapentaenoyl-CoA. (8Z,11Z,14Z,17Z)-Icosatetraenoyl-CoA + 2 Ferrocytochrome b5 + Oxygen + 2 H+ <=> (5Z,8Z,11Z,14Z,17Z)-Icosapentaenoyl-CoA + 2 Ferricytochrome b5 + 2 H2O (R11060, EC 1.14.19.44). Catalysed by acyl-CoA (8-3)-desaturase (Delta-5 desaturase): FADS1.
* (11Z,14Z)-Icosadienoyl-CoA => 8,11,14-Eicosatrienoyl-CoA. (11Z,14Z)-Icosadienoyl-CoA + 2 Ferrocytochrome b5 + Oxygen + 2 H+ <=> 8,11,14-Eicosatrienoyl-CoA + 2 Ferricytochrome b5 + 2 H2O (R12171, EC 1.14.19.3). Catalysed by acyl-CoA 6-desaturase (Delta-6 desaturase): FADS2.
* 8,11,14-Eicosatrienoyl-CoA => Arachidonyl-CoA. 8,11,14-Eicosatrienoyl-CoA + 2 Ferrocytochrome b5 + Oxygen + 2 H+ <=> Arachidonyl-CoA + 2 Ferricytochrome b5 + 2 H2O (R11059, EC 1.14.19.44). Catalysed by acyl-CoA (8-3)-desaturase (Delta-5 desaturase): FADS1.
* Malonate => Malonyl-CoA. ATP + Malonate + CoA <=> AMP + Diphosphate + Malonyl-CoA (R12300, EC 6.2.1.76, 6.2.1.-). Catalysed by malonyl-CoA/methylmalonyl-CoA synthetase: ACSF3 (122208302).

Other genes on the map:
* ELOVL2 (122219569): elongation of very long chain fatty acids protein 2 [K10205; EC 2.3.1.199]
* ELOVL5 (122220032): elongation of very long chain fatty acids protein 5 [K10244; EC 2.3.1.199]
* ELOVL1 (122226834): elongation of very long chain fatty acids protein 1 [K10247; EC 2.3.1.199]
* ELOVL3 (122202417): elongation of very long chain fatty acids protein 3 [K10248; EC 2.3.1.199]
* ELOVL4 (122220121): elongation of very long chain fatty acids protein 4 [K10249; EC 2.3.1.199]
* ELOVL7 (122220330): elongation of very long chain fatty acids protein 7 [K10250; EC 2.3.1.199]
* HSD17B8 (122219761): 17beta-estradiol 17-dehydrogenase / 3alpha(17beta)-hydroxysteroid dehydrogenase (NAD+) / 3-oxoacyl-[acyl-carrier protein] reductase alpha subunit [K13370; EC 1.1.1.62, 1.1.1.239]

The pathway described above: Fatty acid metabolism - Panthera leo (lion)
KEGG pathway plez01212

Modules complete in this genome:
* beta-Oxidation, acyl-CoA synthesis (M00086)
* Fatty acid elongation in endoplasmic reticulum (M00415)
* Fatty acid biosynthesis, initiation (M00082)
* Fatty acid biosynthesis, elongation (M00083)
* Fatty acid elongation in mitochondria (M00085)
* beta-Oxidation (M00087)
* beta-Oxidation, peroxisome, VLCFA (M00861)
* Fatty acid biosynthesis in mitochondria, animals (M00873)
